One subsystem of Lactobacillus johnsonii strain UMNLJ50 (Tjmoutinho/Lactobacillus), a genome-scale metabolic model of Lactobacillus johnsonii: 6 reactions and 7 genes.
The model file names no subsystems; reactions are grouped by the subsystem or pathway that their identifiers have in BiGG, VMH, KEGG or MetaCyc, so a group may be only a fragment of its pathway.

1. ATP:6-deoxy-L-galactose 1-phosphotransferase, EC 2.7.1.52
   ATP + L-Fucose <-> ADP + H+ + L-Fucose 1-phosphate  (cytosol)
   Genes: 33959_._339_._peg_._1908

2. ATP:D-fructose 1-phosphotransferase, EC 2.7.1.3
   ATP + D-Fructose <-> ADP + H+ + D-fructose-1-phosphate  (cytosol)
   Genes: 33959_._339_._peg_._1031

3. ATP:D-fructose-1-phosphate 6-phosphotransferase, EC 2.7.1.56
   ATP + D-fructose-1-phosphate <-> ADP + H+ + D-fructose-1,6-bisphosphate  (cytosol)
   Genes: (33959_._339_._peg_._1908 and 33959_._339_._peg_._728) or 33959_._339_._peg_._9

4. D-Fructose 1-phosphate D-glyceraldehyde-3-phosphate-lyase, EC 4.1.2.13
   D-fructose-1-phosphate <-> Glycerone-phosphate + D-Glyceraldehyde  (cytosol)
   Genes: 33959_._339_._peg_._995

5. L-Rhamnulose-1-phosphate lactaldehyde-lyase, EC 4.1.2.19
   L-Rhamnulose 1-phosphate <-> Glycerone-phosphate + L-Lactaldehyde  (cytosol)
   Genes: 33959_._339_._peg_._1455

6. ATP:D-glyceraldehyde 3-phosphotransferase, EC 2.7.1.28
   ATP + D-Glyceraldehyde <-> ADP + H+ + Glyceraldehyde3-phosphate  (cytosol)
   Genes: 33959_._339_._peg_._1108

Subsystem: Fructose and mannose metabolism